One subsystem of gapfilled_cpd15793_c0 (C-CoMP-STC/GEM-mit1002), a genome-scale metabolic model of an organism or community that the file does not name: 7 reactions and 6 genes.
The model file names no subsystems; reactions are grouped by the subsystem or pathway that their identifiers have in BiGG, VMH, KEGG or MetaCyc, so a group may be only a fragment of its pathway.

1. UDP-N-acetylmuramoyl-L-alanyl-D-glutamyl-L-lysine:alanyl-D-alanine, EC 6.3.2.10
   ATP + Ala-Ala + UDP-N-acetylmuramoyl-L-alanyl-gamma-D-glutamyl-L-lysine => ADP + Phosphate + H+ + UDPMurAc(oyl-L-Ala-D-gamma-Glu-L-Lys-D-Ala-D-Ala)  (cytosol)
   Genes: 2926

2. UDPMurAc(oyl-L-Ala-D-gamma-Glu-L-Lys-D-Ala-D-Ala):undecaprenyl-phosphate phospho-N-acetylmuramoyl-pentapeptide-transferase, EC 2.7.8.13
   Undecaprenylphosphate + UDPMurAc(oyl-L-Ala-D-gamma-Glu-L-Lys-D-Ala-D-Ala) <=> UMP + MurAc(oyl-L-Ala-D-gamma-Glu-L-Lys-D-Ala-D-Ala)-diphospho- undecaprenol  (cytosol)
   Genes: 2925

3. UDP-N-acetylmuramoyl-L-alanyl-gamma-D-glutamyl-meso-2,6-diaminopimeloyl-D-alanyl-D-alanine:undecaprenyl-phosphate phospho-N-acetylmuramoyl-pentapeptide-transferase, EC 2.7.8.13
   Undecaprenylphosphate + UDP-N-acetylmuramoyl-L-alanyl-D-glutamyl-6-carboxy-L-lysyl-D-alanyl- D-alanine <=> UMP + Undecaprenyl-diphospho-N-acetylmuramoyl-L-alanyl-D-glutamyl-meso-2-6-diaminopimeloyl-D-alanyl-D-alanine  (cytosol)
   Genes: 2925

4. UDP-N-acetyl-D-glucosamine:undecaprenyl-diphospho-N-acetylmuramoyl-L-alanyl-gamma-D-glutamyl-meso-2,6-diaminopimeloyl-D-alanyl-D-alanine 4-beta-N-acetylglucosaminlytransferase, EC 2.4.1.227
   UDP-N-acetylglucosamine + Undecaprenyl-diphospho-N-acetylmuramoyl-L-alanyl-D-glutamyl-meso-2-6-diaminopimeloyl-D-alanyl-D-alanine <=> UDP + Undecaprenyl-diphospho-N-acetylmuramoyl--N-acetylglucosamine-L-ala-D-glu-meso-2-6-diaminopimeloyl-D-ala-D-ala  (cytosol)
   Genes: 2922

5. UDP-N-acetyl-D-glucosamine:N-acetyl-alpha-D-muramyl(oyl-L-Ala-gamma-D-Glu-L-Lys-D-Ala-D-Ala)-diphosphoundecaprenol 4-beta-N-acetylglucosaminlytransferase, EC 2.4.1.227
   UDP-N-acetylglucosamine + MurAc(oyl-L-Ala-D-gamma-Glu-L-Lys-D-Ala-D-Ala)-diphospho- undecaprenol <=> UDP + Undecaprenyl-diphospho-N-acetylmuramoyl-(N-acetylglucosamine)-L-alanyl-gamma-D-glutamyl-L-lysyl-D-alanyl-D-alanine  (cytosol)
   Genes: 2922

6. Undecaprenyl-diphospho-N-acetylmuramoyl-(N-acetylglucosamine)-L-alanyl-gamma-D-glutamyl-L-lysyl-D-alanyl-D-alanine:ammonia ligase (ADP-forming), EC 6.3.5.-
   ATP + NH3 + Undecaprenyl-diphospho-N-acetylmuramoyl-(N-acetylglucosamine)-L-alanyl-gamma-D-glutamyl-L-lysyl-D-alanyl-D-alanine => ADP + Phosphate + H+ + Undecaprenyl-diphospho-N-acetylmuramoyl-(N-acetylglucosamine)-L-alanyl-D-isoglutaminyl-L-lysyl-D-alanyl-D-alanine  (cytosol)
   Genes: 3079

7. Undecaprenyl-diphosphate phosphohydrolase, EC 3.6.1.27
   H2O + Bactoprenyl diphosphate => Phosphate + 2 H+ + Undecaprenylphosphate  (cytosol)
   Genes: 2357 or 722

Subsystem: Peptidoglycan biosynthesis